starting_model (opencobra/cobratoolbox): Thiamine Metabolism
Organism: Homo sapiens
6 reactions and 2 genes.

- H2O + Thiamine diphosphate => H+ + phosphate + Thiamin monophosphate in the mitochondrion. Thiamin pyrophosphatase, mitochondrial (EC 3.6.1, 3.6.1.-, 3.6.1.15), no gene assigned.
- H2O + Thiamine diphosphate => H+ + phosphate + Thiamin monophosphate in the cytosol. Thiamin pyrophosphatase (EC 3.6.1, 3.6.1.-, 3.6.1.15), no gene assigned.
- H2O + Thiamin monophosphate => phosphate + Thiamin in the cytosol. Thiamin phosphatase (EC 3.1.3.2), no gene assigned.
- ATP(4-) + Thiamin => H+ + AMP + Thiamine diphosphate in the cytosol. Thiamine diphosphokinase (EC 2.7.6.2), encoded by TPK1.
- ATP(4-) + Thiamine diphosphate => ADP + thiamine(1+) triphosphate(4-) in the cytosol. Thiamine diphosphate kinase (EC 2.7.4.15, 2.7.6.2), no gene assigned.
- H2O + thiamine(1+) triphosphate(4-) => H+ + phosphate + Thiamine diphosphate in the cytosol. Thiamine-triphosphatase (EC 3.6.1.28), encoded by THTPA.